AGORA2 Dorea formicigenerans 4 6 53AFAA: Glutathione metabolism
Organism: Dorea formicigenerans 4 6 53AFAA
6 reactions and 6 genes.

1. Alanyl Aminopeptidase (Cys-Gly), EC 3.4.11.1, 3.4.11.2, 3.4.11.23, 3.4.13.-, 3.4.13.18
   L-cysteinylglycine + Water => L-cysteine + Glycine  (cytosol)
   Genes: (HMPREF9457_RS03340 or HMPREF9457_RS08150) or HMPREF9457_RS00435
   Rhea 28786; KEGG R00899; MetaNetX MNXR95828

2. Gamma-Glutamylcysteine Synthetase, EC 6.3.2.2
   ATP + L-cysteine + L-glutamate => ADP + gamma-L-Glutamyl-L-cysteine + proton + hydrogenphosphate  (cytosol)
   Rhea 13288; KEGG R00894; MetaNetX MNXR100074

3. Glutathione Synthetase, EC 6.3.2.3
   ATP + gamma-L-Glutamyl-L-cysteine + Glycine => ADP + Reduced glutathione + proton + hydrogenphosphate  (cytosol)
   Rhea 13560; KEGG R00497; MetaNetX MNXR100450

4. (5-L-Glutamyl)-L-Amino-Acid 5-Glutamyltransferase (Cyclizing), EC 2.3.2.4
   gamma-L-Glutamyl-L-cysteine => 5-oxoprolinate + L-cysteine  (cytosol)
   Genes: WP_005337638.1
   KEGG R02743; MetaNetX MNXR105350

5. Gamma-glutamyltransferase, EC 2.3.2.2
   L-cysteinylglycine + L-glutamate => Reduced glutathione + Water  (cytosol)
   MetaNetX MNXR31648

6. trypanothione:hydroperoxide oxidoreductase
   N1,N8-Bis(glutathionyl)spermidine + Hydroperoxide <=> Water + ROH + Trypanothione disulfide  (cytosol)
   Genes: WP_005339389.1 or WP_005339872.1